One subsystem of AGORA2 Escherichia coli HM65, a genome-scale metabolic model of Escherichia coli HM65, version 2.01: 18 reactions and 24 genes.

- 5-hydroxy-L-tryptophan + H+ -> CO2 + Serotonin in the cytosol. 5-Hydroxy-L-Tryptophan Decarboxy-Lyase (EC 4.1.1.28), encoded by HM65_RS14250 or WP_019842871.1.
- 5-hydroxykynurenine + H+ -> 5-Hydroxykynurenamine + CO2 in the cytosol. 5-Hydroxykynurenamine Decarboxy-Lyase (EC 4.1.1.28), encoded by HM65_RS14250 or WP_019842871.1.
- 2 Acetyl-CoA <-> Acetoacetyl-CoA + CoA in the cytosol. Acetyl Coenzyme A C-Acetyltransferase (EC 2.3.1.9), encoded by (WP_000438714.1 or HM65_RS06285 or WP_000531977.1 or HM65_RS18235 or HM65_RS06865) or (WP_000786533.1 or HM65_RS06865 or HM65_RS18235 or HM65_RS16635 or WP_000656011.1 or HM65_RS06285).
- chorismate + L-glutamine -> anthranilate + L-glutamate + H+ + Pyruvate in the cytosol. anthranilate synthase (EC 4.1.3.27), encoded by (HM65_RS13660 and HM65_RS13665) or (WP_000052185.1 or HM65_RS21590).
- anthranilate + 5-Phospho-alpha-D-ribose 1-diphosphate -> Diphosphate + N-(5-Phospho-D-ribosyl)anthranilate in the cytosol. anthranilate phosphoribosyltransferase (EC 2.4.2.18), encoded by HM65_RS13660.
- N-(5-Phospho-D-ribosyl)anthranilate <-> 1-(2-Carboxyphenylamino)-1-deoxy-D-ribulose 5-phosphate in the cytosol. phosphoribosylanthranilate isomerase (EC 5.3.1.24), encoded by HM65_RS13655.
- 1-(2-Carboxyphenylamino)-1-deoxy-D-ribulose 5-phosphate + H+ -> C-(3-Indolyl)-glycerol 3-phosphate + CO2 + H2O in the cytosol. indole-3-glycerol-phosphate synthase (EC 4.1.1.48), encoded by HM65_RS13655.
- C-(3-Indolyl)-glycerol 3-phosphate + L-serine -> Glyceraldehyde 3-phosphate + H2O + L-tryptophan in the cytosol. tryptophan synthase (indoleglycerol phosphate) (EC 4.2.1.20), encoded by (HM65_RS13650 and HM65_RS13645) or HM65_RS13020.
- C-(3-Indolyl)-glycerol 3-phosphate <-> Glyceraldehyde 3-phosphate + Indole in the cytosol. (1S,2R)-1-C-(indol-3-yl)glycerol 3-phosphate (EC 4.2.1.20), encoded by (HM65_RS13645 and HM65_RS13650) or HM65_RS13020.
- Indole + L-serine -> H2O + L-tryptophan in the cytosol. tryptophan synthase (indole) (EC 4.2.1.122, 4.2.1.20), encoded by (HM65_RS13645 and HM65_RS13650) or HM65_RS13020.
- H+ + L-tryptophan -> CO2 + Tryptamine in the cytosol. L-Tryptophan Decarboxy-Lyase (EC 4.1.1.28), encoded by HM65_RS14250 or WP_019842871.1.
- O2 + L-tryptophan -> CO2 + H2O + Indole-3-acetamide in the cytosol. Tryptophan 2-monooxygenase (EC 1.13.12.3), no gene assigned.
- H2O + L-tryptophan -> Indole + Ammonium + Pyruvate in the cytosol. Tryptophanase (L-tryptophan) irreversible, no gene assigned.
- chorismate + Ammonium -> anthranilate + H2O + H+ + Pyruvate in the cytosol. anthranilate synthase 2 (EC 4.1.3.27), encoded by (HM65_RS13660 and HM65_RS13665) or (HM65_RS21590 or WP_000052185.1).
- 5-(beta-Formylethyl)-4,6-dihydroxypicolinate + H2O + NADP+ <-> 5-(beta-Carboxyethyl)-4,6-dihydroxypicolinate + 2 H+ + NADPH in the cytosol. 5-(2-Formylethyl)-4,6-dihydroxypicolinate: NADP+ Oxidoreductase, encoded by WP_001289178.1 or HM65_RS20400 or WP_000799949.1.
- 5-(beta-Formylethyl)-4,6-dihydroxypicolinate + H2O + NAD+ <-> 5-(beta-Carboxyethyl)-4,6-dihydroxypicolinate + 2 H+ + NADH in the cytosol. 5-(2-Formylethyl)-4,6-dihydroxypicolinate: NAD+ Oxidoreductase, encoded by WP_000799949.1 or WP_001289178.1 or HM65_RS20400.
- 2 3-hydroxyanthranilate + 4 O2 -> Cinnavalininate + 2 Hydrogen peroxide + 4 H+ + 2 superoxide in the cytosol. Catalase (EC 1.11.1.6), encoded by HM65_RS01200 or HM65_RS14320.
- cis,cis-2-amino-3-(3-oxoprop-1-enyl)but-2-enedioate + H+ -> 2-aminomuconate 6-semialdehyde(1-) + CO2 in the cytosol. Picolinic Acid Decarboxylase (EC 4.1.1.45), encoded by WP_001309803.1.

Subsystem: Tryptophan metabolism